One subsystem of SRR9205980.asm1 (Gibbons-Lab/2021_microbiome_course_data), a genome-scale metabolic model of an organism or community that the file does not name: 16 reactions and 15 genes.
The model file names no subsystems; reactions are grouped by the subsystem or pathway that their identifiers have in BiGG, VMH, KEGG or MetaCyc, so a group may be only a fragment of its pathway.

1. Alkaline phosphatase  Dihydroneopterin, EC 3.1.3.1
   2-Amino-4-hydroxy-6-(erythro-1,2,3-trihydroxypropyl)dihydropteridine triphosphate + 3 H2O → Dihydroneopterin + 2 H+ + 3 Phosphate  (cytosol)
   Genes: k141_18_29 or k141_53_4

2. Folate reductase, EC 1.5.1.3
   Folate + Nicotinamide adenine dinucleotide phosphate - reduced + H+ → 7,8-Dihydrofolate + Nicotinamide adenine dinucleotide phosphate  (cytosol)
   Genes: k141_1_100

3. Formimidoyltransferase cyclodeaminase reversible, EC 4.3.1.4
   5-Formiminotetrahydrofolate + 2 H+ → 5,10-Methenyltetrahydrofolate + Ammonium  (cytosol)
   Genes: k141_47_13

4. Methenyltetrahydrofolate cyclohydrolase, EC 1.5.1.15, 3.5.4.9
   H2O + 5,10-Methenyltetrahydrofolate ⇌ 10-Formyltetrahydrofolate + H+  (cytosol)
   Genes: k141_15_13

5. Methenyltetrahydrofolate cyclohydrolase, EC 1.5.1.15, 3.5.4.9
   H2O + 5,10-Methenyltetrahydrofolate → 10-Formyltetrahydrofolate + H+  (cytosol)
   Genes: k141_15_13

6. Methylenetetrahydrofolate dehydrogenase (NADP), EC 1.5.1.5
   5,10-Methylenetetrahydrofolate + Nicotinamide adenine dinucleotide phosphate ⇌ 5,10-Methenyltetrahydrofolate + Nicotinamide adenine dinucleotide phosphate - reduced  (cytosol)
   Genes: k141_15_13

7. Tetrahydrofolate aminomethyltransferase, EC 2.1.2.10
   H2O + 5,10-Methenyltetrahydrofolate → 5-Formyltetrahydrofolate + H+  (cytosol)
   Genes: k141_47_58

8. Aminomethyltransferase, EC 2.1.2.10
   5-Formyltetrahydrofolate + H+ → H2O + 5,10-Methenyltetrahydrofolate  (cytosol)
   Genes: k141_1_175

9. 5-Formyltetrahydrofolate, EC 2.1.2.5
   5-Formyltetrahydrofolate + L-Glutamate → N-Formyl-L-glutamate + 5,6,7,8-Tetrahydrofolate  (cytosol)
   Genes: k141_47_13

10. Formate-tetrahydrofolate ligase, EC 6.3.4.3
   ATP + Formate + 5,6,7,8-Tetrahydrofolate → 10-Formyltetrahydrofolate + ADP + Phosphate  (cytosol)
   Genes: k141_15_13

11. Glycine Cleavage System, EC 1.4.4.2, 1.8.1.4, 2.1.2.10
   Glycine + Nicotinamide adenine dinucleotide + 5,6,7,8-Tetrahydrofolate → CO2 + 5,10-Methylenetetrahydrofolate + Nicotinamide adenine dinucleotide - reduced + Ammonium  (cytosol)
   Genes: k141_48_403 or (k141_1_175 and k141_48_342 and k141_63_172) or (k141_1_175 and k141_48_342 and k141_48_403 and k141_63_172)

12. Methylenetetrahydrofolate dehydrogenase  NAD, EC 1.5.1.15
   5,10-Methylenetetrahydrofolate + Nicotinamide adenine dinucleotide → 5,10-Methenyltetrahydrofolate + Nicotinamide adenine dinucleotide - reduced  (cytosol)
   Genes: k141_15_13

13. 5 10 methylenetetrahydrofolatereductase  NADPH, EC 1.5.1.20
   2 H+ + 5,10-Methylenetetrahydrofolate + Nicotinamide adenine dinucleotide phosphate - reduced → 5-Methyltetrahydrofolate + Nicotinamide adenine dinucleotide phosphate  (cytosol)
   Genes: k141_57_195 or k141_57_196

14. Glycolaldehyde dehydrogenase, EC 1.2.1.21
   Glycolaldehyde + H2O + Nicotinamide adenine dinucleotide → Glycolate + 2 H+ + Nicotinamide adenine dinucleotide - reduced  (cytosol)

15. 2-amino-4-hydroxy-6-hydroxymethyldihydropteridine diphosphokinase
   2 Amino 4 hydroxy 6 hydroxymethyl 7 8 dihydropteridine + ATP → 2 Amino 4 hydroxy 6 hydroxymethyl 7 8 dihydropteridine diphosphate + AMP + H+  (cytosol)
   Genes: k141_43_205 or k141_43_277

16. Dihydropteroate synthase, EC 2.5.1.15
   2 Amino 4 hydroxy 6 hydroxymethyl 7 8 dihydropteridine diphosphate + 4-Aminobenzoate → Dihydropteroate + Diphosphate  (cytosol)
   Genes: k141_37_204

Subsystem: Folate Metabolism